AGORA2 Staphylococcus epidermidis NIHLM008: Phenylpropanoid biosynthesis
Organism: Staphylococcus epidermidis NIHLM008
4 reactions and 2 genes.

reaction | equation | compartment | EC | gene rule | PMID
CALDHOR: Coniferyl aldehyde:NADP oxidoreductase | Coniferaldehyde + H2O + NADP+ ⇌ Ferulate + 2 H+ + NADPH | cytosol | - | HMPREF9977_RS10395 or hemA [WP_001830773.1] | -
CALDOR: Coniferyl aldehyde:NAD oxidoreductase | Coniferaldehyde + H2O + NAD+ ⇌ Ferulate + 2 H+ + NADH | cytosol | - | HMPREF9977_RS10395 or hemA [WP_001830773.1] | -
SALDOR: sinapoyl aldehyde:NADP oxidoreductase | H2O + NADP+ + Sinapaldehyde ⇌ 2 H+ + NADPH + Sinapate | cytosol | - | hemA [WP_001830773.1] or HMPREF9977_RS10395 | -
SPLALDOR: sinapoyl aldehyde:NAD oxidoreductase | H2O + NAD+ + Sinapaldehyde ⇌ 2 H+ + NADH + Sinapate | cytosol | - | hemA [WP_001830773.1] or HMPREF9977_RS10395 | -

Genes: HMPREF9977_RS10395, hemA